Pathway: Oxidative phosphorylation - Bacillus cereus FRI-35
KEGG pathway bcer00190
Organism: Bacillus cereus FRI-35 (Prokaryotes > Bacteria > Bacilli > Bacillus)
Derived from the reference map by orthology, which does not show that the pathway is active here.
Class: Metabolism > Energy metabolism

## Reactions
- Ubiquinone + NADH + H+ => Ubiquinol + NAD+. Ubiquinone + NADH + H+ + 4 H+ <=> Ubiquinol + NAD+ + 4 H+ (R11945, EC 7.1.1.2). Catalysed by NADH-quinone oxidoreductase subunit A: BCK_08860; NADH-quinone oxidoreductase subunit B: BCK_08865; NADH-quinone oxidoreductase subunit C: BCK_08870.

## Modules complete in this genome
- Cytochrome bc1 complex respiratory unit (M00151)
- Cytochrome c oxidase, prokaryotes (M00155)
- Cytochrome aa3-600 menaquinol oxidase (M00416)
- F-type ATPase, prokaryotes and chloroplasts (M00157)
